One subsystem of SRR9221915.asm1 (Gibbons-Lab/2021_microbiome_course_data), a genome-scale metabolic model of an organism or community that the file does not name: 3 reactions and 2 genes.
The model file names no subsystems; reactions are grouped by the subsystem or pathway that their identifiers have in BiGG, VMH, KEGG or MetaCyc, so a group may be only a fragment of its pathway.

reaction | equation | compartment | EC | gene rule | PMID
Acetyl-CoA synthase (propionate) | ATP + CoA + Propionate (n-C3:0) => AMP + Propanoyl-CoA + Diphosphate | cytosol | 6.2.1.17 | - | -
Propionyl-CoA carboxylase | ATP + Bicarbonate + Propanoyl-CoA => ADP + H+ + (S)-Methylmalonyl-CoA + Phosphate | cytosol | 6.4.1.3 | k141_12_1 or (k141_12_1 and k141_25_2) | -
(S)-Methylmalonate semialdehyde:NAD+ oxidoreductase (CoA-propanoylating) | CoA + (S)-Methylmalonate semialdehyde + NAD+ => CO2 + NADH + Propanoyl-CoA | cytosol | 1.2.1.27 | - | -

Genes: k141_12_1, k141_25_2

Subsystem: Propanoate metabolism